# Mismatch repair - Wolbachia endosymbiont of Drosophila santomea
KEGG pathway wer03430
Organism: Wolbachia endosymbiont of Drosophila santomea (Prokaryotes > Bacteria > Alphaproteobacteria > Wolbachia)
Derived from the reference map by orthology, which does not show that the pathway is active here.
Only part of this genome's gene assignments is listed here.
Class: Genetic Information Processing > Replication and repair

[Genes]
* wSan_05170: DNA ligase, NAD-dependent [K01972; EC 6.5.1.2]
* dnaE (wSan_05190): DNA polymerase III, alpha subunit [K02337; EC 2.7.7.7]
* dnaN (wSan_07600): DNA polymerase III, beta subunit [K02338; EC 2.7.7.7]
* wSan_02820: DNA polymerase III, delta subunit, putative [K02340; EC 2.7.7.7]
* wSan_05510: DNA polymerase III, delta' subunit, putative [K02341; EC 2.7.7.7]
* dnaQ (wSan_00910): DNA polymerase III, epsilon subunit [K02342; EC 2.7.7.7]
* dnaX (wSan_07550): DNA polymerase III, gamma and tau subunits [K02343; EC 2.7.7.7]
* ssb (wSan_05150): single-strand DNA-binding protein [K03111]
* mutS (wSan_01590): DNA mismatch repair protein MutS [K03555]
* mutL (wSan_12270): DNA mismatch repair protein MutL [K03572]
* uvrD (wSan_06320): DNA helicase II [K03657; EC 5.6.2.4]
* recJ (wSan_02320): single-stranded-DNA-specific exonuclease [K07462; EC 3.1.-.-]
